Model Exported from COBRA Toolbox (emilpaulitz/PCM): MetaCyc:chorismate biosynthesis from 3-dehydroquinate
Organism: an organism or community that the file does not name
9 reactions and 4 genes.

1. 5-O-(1-Carboxyvinyl)-3-phosphoshikimate phosphate-lyase (chorismate-forming) (R01714), EC 4.2.3.5
   5-Enolpyruvyl-shikimate-3-phosphate + 12.5632 prot_G00100 → Orthophosphate + Chorismate  (chloroplast)
   Genes: ATBla_1_1G44620

2. shikimate:NADP+ 3-oxidoreductase (R02413), EC 1.1.1.25, 1.1.1.282
   NADPH + H+, proton + 3-Dehydroshikimate + 0.046345 prot_G00799 → NADP+ + Shikimate  (chloroplast)
   Genes: ATBla_1_3G15530

3. SA kinase (SAK_h), EC 2.7.1.71
   Adenosine 5-triphosphate + Shikimate + 0.44804 prot_standard → Adenosine 5-diphosphate + H+, proton + Shikimate 3-phosphate  (chloroplast)

4. phosphoenolpyruvate:3-phosphoshikimate 5-O-(1-carboxyvinyl)-transferase (R03460_EXP_1), EC 2.5.1.19
   Phosphoenolpyruvate + Shikimate 3-phosphate + 0.128989 prot_G00320 → Orthophosphate + 5-Enolpyruvyl-shikimate-3-phosphate  (chloroplast)
   Genes: ATBla_1_1G44630

5. phosphoenolpyruvate:3-phosphoshikimate 5-O-(1-carboxyvinyl)-transferase (reversible) (R03460_REV_EXP_1), EC 2.5.1.19
   Orthophosphate + 5-Enolpyruvyl-shikimate-3-phosphate + 0.128989 prot_G00320 → Phosphoenolpyruvate + Shikimate 3-phosphate  (chloroplast)
   Genes: ATBla_1_1G44630

6. phosphoenolpyruvate:3-phosphoshikimate 5-O-(1-carboxyvinyl)-transferase (R03460_EXP_2), EC 2.5.1.19
   Phosphoenolpyruvate + Shikimate 3-phosphate + 0.128694 prot_G00641 → Orthophosphate + 5-Enolpyruvyl-shikimate-3-phosphate  (chloroplast)
   Genes: ATBla_1_2G44530

7. phosphoenolpyruvate:3-phosphoshikimate 5-O-(1-carboxyvinyl)-transferase (reversible) (R03460_REV_EXP_2), EC 2.5.1.19
   Orthophosphate + 5-Enolpyruvyl-shikimate-3-phosphate + 0.128694 prot_G00641 → Phosphoenolpyruvate + Shikimate 3-phosphate  (chloroplast)
   Genes: ATBla_1_2G44530

8. 3-dehydroquinate hydro-lyase (R03084), EC 4.2.1.10
   3-Dehydroquinate + 0.0491855 prot_G00799 → H2O, water + 3-Dehydroshikimate  (chloroplast)
   Genes: ATBla_1_3G15530

9. 3-dehydroquinate hydro-lyase (reversible) (R03084_REV), EC 4.2.1.10
   H2O, water + 3-Dehydroshikimate + 0.0491855 prot_G00799 → 3-Dehydroquinate  (chloroplast)
   Genes: ATBla_1_3G15530